Gut microbiome atlas model msp_0084: Metabolism of xenobiotics by cytochrome P450
Organism: Prevotella sp. RUG457 & sp. RUG782 & sp. CAG:386 (metagenomic species pangenome msp_0084)
18 reactions.
The model file names no subsystems; reactions are grouped by the subsystem or pathway that their identifiers have in BiGG, VMH, KEGG or MetaCyc, so a group may be only a fragment of its pathway.

- S-(2,2-Dichloro-1-hydroxy)ethyl glutathione → GSH + 2,2-Dichloroacetaldehyde in the cytosol. 2,2-Dichloroacetaldehyde:glutathione R-transferase (EC 2.5.1.18), no gene assigned.
- GSH + (1R,2S)-Naphthalene epoxide → (1R)-Hydroxy-(2R)-glutathionyl-1,2-dihydronaphthalene in the cytosol. RX:glutathione R-transferase (EC 2.5.1.18), no gene assigned.
- GSH + (1S,2R)-Naphthalene epoxide → (1R)-Glutathionyl-(2R)-hydroxy-1,2-dihydronaphthalene in the cytosol. RX:glutathione R-transferase (EC 2.5.1.18), no gene assigned.
- GSH + (1S,2R)-Naphthalene epoxide → (1S)-Hydroxy-(2S)-glutathionyl-1,2-dihydronaphthalene in the cytosol. RX:glutathione R-transferase (EC 2.5.1.18), no gene assigned.
- GSH + 1-Nitronaphthalene-7,8-oxide → 1-Nitro-7-hydroxy-8-glutathionyl-7,8-dihydronaphthalene in the cytosol. 1-Nitronaphthalene-7,8-oxide:glutathione R-transferase (EC 2.5.1.18), no gene assigned.
- GSH + 1-Nitronaphthalene-7,8-oxide → 1-Nitro-7-glutathionyl-8-hydroxy-7,8-dihydronaphthalene in the cytosol. 1-Nitronaphthalene-7,8-oxide:glutathione R-transferase (EC 2.5.1.18), no gene assigned.
- GSH + 1-Nitronaphthalene-5,6-oxide → 1-Nitro-5-hydroxy-6-glutathionyl-5,6-dihydronaphthalene in the cytosol. 1-Nitronaphthalene-5,6-oxide:glutathione R-transferase (EC 2.5.1.18), no gene assigned.
- GSH + 1-Nitronaphthalene-5,6-oxide → 1-Nitro-5-glutathionyl-6-hydroxy-5,6-dihydronaphthalene in the cytosol. 1-Nitronaphthalene-5,6-oxide:glutathione R-transferase (EC 2.5.1.18), no gene assigned.
- GSH + Bromobenzene-3,4-oxide ⇌ 3,4-Dihydro-3-hydroxy-4-S-glutathionyl bromobenzene in the cytosol. Bromobenzene-3,4-oxide:glutathione R-transferase (EC 2.5.1.18), no gene assigned.
- GSH + Bromobenzene-2,3-oxide ⇌ 2,3-Dihydro-2-S-glutathionyl-3-hydroxy bromobenzene in the cytosol. Bromobenzene-2,3-oxide:glutathione R-transferase (EC 2.5.1.18), no gene assigned.
- GSH + Benzo[a]pyrene-4,5-oxide → 4,5-Dihydro-4-hydroxy-5-S-glutathionyl-benzo[a]pyrene in the cytosol. Benzo[a]pyrene-4,5-oxide:glutathione R-transferase (EC 2.5.1.18), no gene assigned.
- GSH + Benzo[a]pyrene-7,8-diol ⇌ H2O + 7,8-Dihydro-7-hydroxy-8-S-glutathionyl-benzo[a]pyrene in the cytosol. Benzo[a]pyrene-7,8-diol:glutathione R-transferase (EC 2.5.1.18), no gene assigned.
- GSH + 2,2-Dichlorooxirane ⇌ H+ + Cl- + 2-(S-Glutathionyl)acetyl chloride in the cytosol. 1,1-Dichloroethylene epoxide:glutathione R-transferase (EC 2.5.1.18), no gene assigned.
- GSH + Chloroacetyl chloride ⇌ H+ + Cl- + S-(2-Chloroacetyl)glutathione in the cytosol. Chloroacetyl chloride:glutathione R-transferase (EC 2.5.1.18), no gene assigned.
- GSH + TCE ⇌ H+ + Cl- + DCVG in the cytosol. Trichloroethene:glutathione R-transferase (EC 2.5.1.18), no gene assigned.
- GSH + 2-(S-Glutathionyl)acetyl chloride ⇌ H+ + Cl- + 2-(S-Glutathionyl)acetyl glutathione in the cytosol. 2-(S-Glutathionyl)acetyl chloride:glutathione R-transferase (EC 2.5.1.18), no gene assigned.
- GSH + 1,2-Dibromoethane ⇌ H+ + 2 HBr + Glutathione episulfonium ion in the cytosol. 1,2-Dibromoethane:glutathione R-transferase (EC 2.5.1.18), no gene assigned.
- GSH + 2-Bromoacetaldehyde ⇌ H+ + HBr + S-(Formylmethyl)glutathione in the cytosol. 2-Bromoacetaldehyde:glutathione R-transferase (EC 2.5.1.18), no gene assigned.